Microbial metabolism in diverse environments - Allobosea sp. RAC05 (part 3 of 3)
KEGG pathway bos01120
Organism: Allobosea sp. RAC05 (Prokaryotes > Bacteria > Alphaproteobacteria > Allobosea)
Derived from the reference map by orthology, which does not show that the pathway is active here.

[Further reactions]
O-Phospho-L-serine <=> L-Serine. O-Phospho-L-serine + H2O <=> L-Serine + Orthophosphate (R00582, EC 3.1.3.3). Catalysed by phosphoserine phosphatase: serB (BSY19_3487).
Ethanol <=> Acetaldehyde. Ethanol + NAD+ <=> Acetaldehyde + NADH + H+ (R00754, EC 1.1.1.1). Catalysed by S-(hydroxymethyl)glutathione dehydrogenase / alcohol dehydrogenase: BSY19_4098, BSY19_637; alcohol dehydrogenase, propanol-preferring: BSY19_2977.
D-Fructose 1-phosphate <=> Glycerone phosphate. D-Fructose 1-phosphate <=> Glycerone phosphate + D-Glyceraldehyde (R02568, EC 4.1.2.13). Catalysed by fructose-bisphosphate aldolase, class II: fba.
alpha-D-Glucose <=> beta-D-Glucose (R01602, EC 5.1.3.3). Catalysed by aldose 1-epimerase: BSY19_488.
D-Glucono-1,5-lactone <=> D-Gluconic acid. D-Glucono-1,5-lactone + H2O <=> D-Gluconic acid (R01519, EC 3.1.1.17). Catalysed by gluconolactonase: BSY19_1723, BSY19_1889, BSY19_2408.
beta-D-Glucose <=> beta-D-Glucose 6-phosphate. ATP + beta-D-Glucose <=> ADP + beta-D-Glucose 6-phosphate (R01600, EC 2.7.1.2). Catalysed by glucokinase: BSY19_3832.
alpha-D-Glucose <=> alpha-D-Glucose 6-phosphate. ATP + alpha-D-Glucose <=> ADP + alpha-D-Glucose 6-phosphate (R01786, EC 2.7.1.2). Catalysed by glucokinase: BSY19_3832.
D-Glucose 1-phosphate <=> alpha-D-Glucose 6-phosphate (R00959, EC 5.4.2.2). Catalysed by phosphoglucomutase: pgm (BSY19_840); phosphomannomutase / phosphoglucomutase: BSY19_497.
myo-Inositol <=> 2,4,6/3,5-Pentahydroxycyclohexanone. myo-Inositol + NAD+ <=> 2,4,6/3,5-Pentahydroxycyclohexanone + NADH + H+ (R01183, EC 1.1.1.18). Catalysed by myo-inositol 2-dehydrogenase / D-chiro-inositol 1-dehydrogenase: iolG (BSY19_690).
2,4,6/3,5-Pentahydroxycyclohexanone <=> 3D-3,5/4-Trihydroxycyclohexane-1,2-dione. 2,4,6/3,5-Pentahydroxycyclohexanone <=> 3D-3,5/4-Trihydroxycyclohexane-1,2-dione + H2O (R02782, EC 4.2.1.44). Catalysed by inosose dehydratase: iolE (BSY19_4201).
3D-3,5/4-Trihydroxycyclohexane-1,2-dione <=> 5-Deoxy-D-glucuronate. 3D-3,5/4-Trihydroxycyclohexane-1,2-dione + H2O <=> 5-Deoxy-D-glucuronate (R08603, EC 3.7.1.22). Catalysed by 3D-(3,5/4)-trihydroxycyclohexane-1,2-dione acylhydrolase (decyclizing): iolD (BSY19_4200).
5-Deoxy-D-glucuronate <=> 2-Deoxy-5-keto-D-gluconic acid (R08503, EC 5.3.1.30). Catalysed by 5-deoxy-glucuronate isomerase: iolB (BSY19_4202).
2-Deoxy-5-keto-D-gluconic acid <=> 2-Deoxy-5-keto-D-gluconic acid 6-phosphate. 2-Deoxy-5-keto-D-gluconic acid + ATP <=> 2-Deoxy-5-keto-D-gluconic acid 6-phosphate + ADP (R05661, EC 2.7.1.92). Catalysed by 5-dehydro-2-deoxygluconokinase: iolC (BSY19_4199).
D-Glucuronate <=> D-Fructuronate (R01482, EC 5.3.1.12). Catalysed by glucuronate isomerase: BSY19_4485.
Pyridoxamine <=> Pyridoxal. Pyridoxamine + H2O + Oxygen <=> Pyridoxal + Ammonia + Hydrogen peroxide (R01710, EC 1.4.3.5). Catalysed by pyridoxamine 5'-phosphate oxidase: pdxH (BSY19_3980).
Pyridoxine <=> Pyridoxal. Pyridoxine + Oxygen <=> Pyridoxal + Hydrogen peroxide (R01711, EC 1.4.3.5). Catalysed by pyridoxamine 5'-phosphate oxidase: pdxH.
L-Homoserine <=> O-Phospho-L-homoserine. ATP + L-Homoserine <=> ADP + O-Phospho-L-homoserine (R01771, EC 2.7.1.39). Catalysed by homoserine kinase type II: thrB (BSY19_1526).
O-Phospho-L-homoserine <=> L-Threonine. O-Phospho-L-homoserine + H2O <=> L-Threonine + Orthophosphate (R01466, EC 4.2.3.1). Catalysed by threonine synthase: thrC (BSY19_1544), BSY19_2400.
L-Threonine <=> Glycine. L-Threonine <=> Glycine + Acetaldehyde (R00751, EC 4.1.2.48). Catalysed by threonine aldolase: BSY19_4313.
L-Homoserine <=> L-Aspartate 4-semialdehyde. L-Homoserine + NAD+ <=> L-Aspartate 4-semialdehyde + NADH + H+ (R01773, EC 1.1.1.3). Catalysed by homoserine dehydrogenase: BSY19_2263.
L-Homoserine <=> L-Aspartate 4-semialdehyde. L-Homoserine + NADP+ <=> L-Aspartate 4-semialdehyde + NADPH + H+ (R01775, EC 1.1.1.3). Catalysed by homoserine dehydrogenase: BSY19_2263.
L-Homoserine <=> O-Succinyl-L-homoserine. Succinyl-CoA + L-Homoserine <=> CoA + O-Succinyl-L-homoserine (R01777, EC 2.3.1.46). Catalysed by homoserine O-acetyltransferase/O-succinyltransferase: metX (BSY19_1380), BSY19_3028.
2-Dehydro-3-deoxy-L-rhamnonate <=> 2,4-Diketo-3-deoxy-L-fuconate. 2-Dehydro-3-deoxy-L-rhamnonate + NAD+ <=> 2,4-Diketo-3-deoxy-L-fuconate + NADH + H+ (R11339, EC 1.1.1.401). Catalysed by 2-dehydro-3-deoxy-L-rhamnonate dehydrogenase (NAD+): BSY19_1292, BSY19_346.
2,4-Diketo-3-deoxy-L-fuconate <=> (S)-Lactate. 2,4-Diketo-3-deoxy-L-fuconate + H2O <=> (S)-Lactate + Pyruvate (R10691, EC 3.7.1.26). Catalysed by 2,4-didehydro-3-deoxy-L-rhamnonate hydrolase: BSY19_2257.
D-Mannonate <=> D-Fructuronate. D-Mannonate + NAD+ <=> D-Fructuronate + NADH + H+ (R02454, EC 1.1.1.57). Catalysed by fructuronate reductase: BSY19_4492.
epsilon-Caprolactone <=> 6-Hydroxyhexanoic acid. epsilon-Caprolactone + H2O <=> 6-Hydroxyhexanoic acid (R03751, EC 3.1.1.17). Catalysed by gluconolactonase: BSY19_1723, BSY19_1889, BSY19_2408.
N-Succinyl-LL-2,6-diaminoheptanedioate <=> LL-2,6-Diaminoheptanedioate. N-Succinyl-LL-2,6-diaminoheptanedioate + H2O <=> Succinate + LL-2,6-Diaminoheptanedioate (R02734, EC 3.5.1.18). Catalysed by succinyl-diaminopimelate desuccinylase: dapE (BSY19_1240).
LL-2,6-Diaminoheptanedioate <=> meso-2,6-Diaminoheptanedioate (R02735, EC 5.1.1.7). Catalysed by diaminopimelate epimerase: dapF (BSY19_3710).
meso-2,6-Diaminoheptanedioate <=> L-Lysine. meso-2,6-Diaminoheptanedioate <=> L-Lysine + CO2 (R00451, EC 4.1.1.20). Catalysed by diaminopimelate decarboxylase: lysA (BSY19_4276).
Vanillate <=> 3,4-Dihydroxybenzoate. Vanillate + Oxygen + NADH + H+ <=> 3,4-Dihydroxybenzoate + NAD+ + H2O + Formaldehyde (R05274, EC 1.14.13.82). Catalysed by vanillate monooxygenase: BSY19_2758; vanillate monooxygenase ferredoxin subunit: BSY19_2760.
L-Fuculose 1-phosphate <=> (S)-Lactaldehyde + Glycerone phosphate. L-Fuculose 1-phosphate <=> Glycerone phosphate + (S)-Lactaldehyde (R02262, EC 4.1.2.17). Catalysed by L-fuculose-phosphate aldolase: BSY19_3805.
2-Carboxy-2,5-dihydro-5-oxofuran-2-acetate <=> 3-Carboxy-cis,cis-muconate (R03307, EC 5.5.1.2). Catalysed by 3-carboxy-cis,cis-muconate cycloisomerase: pcaB (BSY19_3314).
2-Carboxy-2,5-dihydro-5-oxofuran-2-acetate <=> 2-Oxo-2,3-dihydrofuran-5-acetate. 2-Carboxy-2,5-dihydro-5-oxofuran-2-acetate <=> 2-Oxo-2,3-dihydrofuran-5-acetate + CO2 (R03470, EC 4.1.1.44). Catalysed by 4-carboxymuconolactone decarboxylase: BSY19_2727, pcaC (BSY19_3318).
(2E)-5-Methylhexa-2,4-dienoyl-CoA <=> 3-Hydroxy-5-methylhex-4-enoyl-CoA. (2E)-5-Methylhexa-2,4-dienoyl-CoA + H2O <=> 3-Hydroxy-5-methylhex-4-enoyl-CoA (R08093, EC 4.2.1.17). Catalysed by enoyl-CoA hydratase: BSY19_404; 3-hydroxyacyl-CoA dehydrogenase / enoyl-CoA hydratase / 3-hydroxybutyryl-CoA epimerase: BSY19_1470.
3-Hydroxy-5-methylhex-4-enoyl-CoA <=> 5-Methyl-3-oxo-4-hexenoyl-CoA. 3-Hydroxy-5-methylhex-4-enoyl-CoA + NAD+ <=> 5-Methyl-3-oxo-4-hexenoyl-CoA + NADH + H+ (R08094, EC 1.1.1.35). Catalysed by 3-hydroxyacyl-CoA dehydrogenase / enoyl-CoA hydratase / 3-hydroxybutyryl-CoA epimerase: BSY19_1470.
O-Phospho-L-serine <=> 3-Phosphonooxypyruvate. O-Phospho-L-serine + 2-Oxoglutarate <=> 3-Phosphonooxypyruvate + L-Glutamate (R04173, EC 2.6.1.52). Catalysed by phosphoserine aminotransferase: BSY19_4269.
2,3,4,5-Tetrahydrodipicolinate <=> (2S,4S)-4-Hydroxy-2,3,4,5-tetrahydrodipicolinate. 2,3,4,5-Tetrahydrodipicolinate + NAD+ + H2O <=> (2S,4S)-4-Hydroxy-2,3,4,5-tetrahydrodipicolinate + NADH + H+ (R04198, EC 1.17.1.8). Catalysed by 4-hydroxy-tetrahydrodipicolinate reductase: dapB (BSY19_1226).
2,3,4,5-Tetrahydrodipicolinate <=> (2S,4S)-4-Hydroxy-2,3,4,5-tetrahydrodipicolinate. 2,3,4,5-Tetrahydrodipicolinate + NADP+ + H2O <=> (2S,4S)-4-Hydroxy-2,3,4,5-tetrahydrodipicolinate + NADPH + H+ (R04199, EC 1.17.1.8). Catalysed by 4-hydroxy-tetrahydrodipicolinate reductase: dapB.
3-Chloro-cis,cis-muconate <=> Protoanemonin. 3-Chloro-cis,cis-muconate <=> Protoanemonin + Hydrochloric acid + CO2 (R05390, EC 5.5.1.1). Catalysed by muconate cycloisomerase: BSY19_2047.
Protoanemonin <=> cis-Acetylacrylate. Protoanemonin + H2O <=> cis-Acetylacrylate (R05510, EC 3.1.1.45). Catalysed by carboxymethylenebutenolidase: BSY19_155.
2,3,4,5-Tetrahydrodipicolinate <=> N-Succinyl-2-L-amino-6-oxoheptanedioate. Succinyl-CoA + 2,3,4,5-Tetrahydrodipicolinate + H2O <=> CoA + N-Succinyl-2-L-amino-6-oxoheptanedioate (R04365, EC 2.3.1.117). Catalysed by 2,3,4,5-tetrahydropyridine-2,6-dicarboxylate N-succinyltransferase: dapD (BSY19_861).
N-Succinyl-LL-2,6-diaminoheptanedioate <=> N-Succinyl-2-L-amino-6-oxoheptanedioate. N-Succinyl-LL-2,6-diaminoheptanedioate + 2-Oxoglutarate <=> N-Succinyl-2-L-amino-6-oxoheptanedioate + L-Glutamate (R04475, EC 2.6.1.17). Catalysed by acetylornithine/N-succinyldiaminopimelate aminotransferase: argD (BSY19_358); N-succinyldiaminopimelate aminotransferase: BSY19_479.
cis-4-Carboxymethylenebut-2-en-4-olide <=> 2-Maleylacetate. cis-4-Carboxymethylenebut-2-en-4-olide + H2O <=> 2-Maleylacetate (R03893, EC 3.1.1.45). Catalysed by carboxymethylenebutenolidase: BSY19_155.
3-Sulfocatechol <=> 2-Hydroxymuconate. 3-Sulfocatechol + Oxygen + H2O <=> 2-Hydroxymuconate + Sulfite (R07795, EC 1.13.11.2). Catalysed by catechol 2,3-dioxygenase: BSY19_3082, BSY19_436.
Chloroacetaldehyde <=> Chloroacetic acid. Chloroacetaldehyde + NAD+ + H2O <=> Chloroacetic acid + NADH + H+ (R05286, EC 1.2.1.3). Catalysed by aldehyde dehydrogenase (NAD+): BSY19_3627, BSY19_3890, BSY19_3903.
Chloroacetic acid <=> Glycolate. Chloroacetic acid + H2O <=> Glycolate + Hydrochloric acid (R05287, EC 3.8.1.2, 3.8.1.3). Catalysed by 2-haloacid dehalogenase: dehII (BSY19_3626), dehII (BSY19_4107), BSY19_618; haloacetate dehalogenase: BSY19_1502, BSY19_1640.
4-Methylmuconolactone <=> 3-Methyl-cis,cis-hexadienedioate (R05300, EC 5.5.1.1). Catalysed by muconate cycloisomerase: BSY19_2047.
trans-3-Chloro-2-propene-1-ol <=> trans-3-Chloroallyl aldehyde. trans-3-Chloro-2-propene-1-ol + NAD+ <=> trans-3-Chloroallyl aldehyde + NADH + H+ (R05233, EC 1.1.1.1). Catalysed by S-(hydroxymethyl)glutathione dehydrogenase / alcohol dehydrogenase: BSY19_4098, BSY19_637; alcohol dehydrogenase, propanol-preferring: BSY19_2977.
trans-3-Chloroallyl aldehyde <=> trans-3-Chloroacrylic acid. trans-3-Chloroallyl aldehyde + H2O <=> trans-3-Chloroacrylic acid + 2 H+ (R05237, EC 1.2.1.3). Catalysed by aldehyde dehydrogenase (NAD+): BSY19_3627, BSY19_3890, BSY19_3903.
cis-3-Chloro-2-propene-1-ol <=> cis-3-Chloroallyl aldehyde. cis-3-Chloro-2-propene-1-ol + NAD+ <=> cis-3-Chloroallyl aldehyde + NADH + H+ (R05234, EC 1.1.1.1). Catalysed by S-(hydroxymethyl)glutathione dehydrogenase / alcohol dehydrogenase: BSY19_4098, BSY19_637; alcohol dehydrogenase, propanol-preferring: BSY19_2977.
cis-3-Chloroallyl aldehyde <=> cis-3-Chloroacrylic acid. cis-3-Chloroallyl aldehyde + H2O <=> cis-3-Chloroacrylic acid + 2 H+ (R05238, EC 1.2.1.3). Catalysed by aldehyde dehydrogenase (NAD+): BSY19_3627, BSY19_3890, BSY19_3903.
3-Vinylcatechol <=> 2-Hydroxy-6-oxoocta-2,4,7-trienoate. 3-Vinylcatechol + Oxygen <=> 2-Hydroxy-6-oxoocta-2,4,7-trienoate (R05404, EC 1.13.11.2). Catalysed by catechol 2,3-dioxygenase: BSY19_3082, BSY19_436.
Phenylpropanoate <=> cis-3-(Carboxy-ethyl)-3,5-cyclo-hexadiene-1,2-diol. Phenylpropanoate + Oxygen + NADH + H+ <=> cis-3-(Carboxy-ethyl)-3,5-cyclo-hexadiene-1,2-diol + NAD+ (R06782, EC 1.14.12.19). Catalysed by 3-phenylpropionate/trans-cinnamate dioxygenase ferredoxin reductase component: BSY19_593.
4-Chlorocatechol <=> 3-Chloro-cis,cis-muconate. 4-Chlorocatechol + Oxygen <=> 3-Chloro-cis,cis-muconate (R04258, EC 1.13.11.1). Catalysed by catechol 1,2-dioxygenase: BSY19_2045.
4-Chlorocatechol <=> 5-Chloro-2-hydroxymuconic semialdehyde. 4-Chlorocatechol + Oxygen <=> 5-Chloro-2-hydroxymuconic semialdehyde (R05406, EC 1.13.11.2). Catalysed by catechol 2,3-dioxygenase: BSY19_3082, BSY19_436.
Lactoyl-CoA <=> (S)-Lactate. Lactoyl-CoA + Acetate <=> (S)-Lactate + Acetyl-CoA (R05508, EC 2.8.3.1). Catalysed by propionate CoA-transferase: BSY19_4326.
cis-2-Chloro-4-carboxymethylenebut-2-en-1,4-olide <=> 2-Chloromaleylacetate. cis-2-Chloro-4-carboxymethylenebut-2-en-1,4-olide + H2O <=> 2-Chloromaleylacetate (R05511, EC 3.1.1.45). Catalysed by carboxymethylenebutenolidase: BSY19_155.
trans-4-Carboxymethylenebut-2-en-4-olide <=> 2-Maleylacetate. trans-4-Carboxymethylenebut-2-en-4-olide + H2O <=> 2-Maleylacetate (R06838, EC 3.1.1.45). Catalysed by carboxymethylenebutenolidase: BSY19_155.
1-Carboxybiuret <=> Urea-1,3-dicarboxylate. 1-Carboxybiuret + H2O <=> Urea-1,3-dicarboxylate + Ammonia (R12333, EC 3.5.1.131). Catalysed by 1-carboxybiuret hydrolase: BSY19_3606.
Urea-1-carboxylate <=> CO2. Urea-1-carboxylate + H2O <=> 2 CO2 + 2 Ammonia (R00005, EC 3.5.1.54). Catalysed by allophanate hydrolase: atzF (BSY19_3609).
Biuret <=> Urea-1-carboxylate. Biuret + H2O <=> Urea-1-carboxylate + Ammonia (R05563, EC 3.5.1.84). Catalysed by biuret amidohydrolase: BSY19_3608.
D-Mannonate <=> 2-Dehydro-3-deoxy-D-gluconate. D-Mannonate <=> 2-Dehydro-3-deoxy-D-gluconate + H2O (R05606, EC 4.2.1.8). Catalysed by mannonate dehydratase: uxuA (BSY19_2302).
2,5-Dichloro-carboxymethylenebut-2-en-4-olide <=> 2,5-Dichloro-4-oxohex-2-enedioate. 2,5-Dichloro-carboxymethylenebut-2-en-4-olide + H2O <=> 2,5-Dichloro-4-oxohex-2-enedioate (R06835, EC 3.1.1.45). Catalysed by carboxymethylenebutenolidase: BSY19_155.
4-Hydroxyphenacyl alcohol <=> 4-Hydroxybenzoate. 4-Hydroxyphenacyl alcohol + Oxygen <=> 4-Hydroxybenzoate + Formate (R01305, EC 1.13.11.41). Catalysed by 2,4'-dihydroxyacetophenone dioxygenase: BSY19_3395.
1-Hydroxymethylnaphthalene <=> 1-Naphthaldehyde. 1-Hydroxymethylnaphthalene + NAD+ <=> 1-Naphthaldehyde + NADH + H+ (R06917, EC 1.1.1.1). Catalysed by S-(hydroxymethyl)glutathione dehydrogenase / alcohol dehydrogenase: BSY19_4098, BSY19_637; alcohol dehydrogenase, propanol-preferring: BSY19_2977.
(2-Naphthyl)methanol <=> 2-Naphthaldehyde. (2-Naphthyl)methanol + NAD+ <=> 2-Naphthaldehyde + NADH + H+ (R06927, EC 1.1.1.1). Catalysed by S-(hydroxymethyl)glutathione dehydrogenase / alcohol dehydrogenase: BSY19_4098, BSY19_637; alcohol dehydrogenase, propanol-preferring: BSY19_2977.
Phenylacetonitrile <=> 2-Phenylacetamide. Phenylacetonitrile + H2O <=> 2-Phenylacetamide (R07854, EC 4.2.1.84). Catalysed by nitrile hydratase subunit alpha: nthA; nitrile hydratase subunit beta: nthB.
2-Phenylacetamide <=> Phenylacetic acid. 2-Phenylacetamide + H2O <=> Phenylacetic acid + Ammonia (R02540, EC 3.5.1.4). Catalysed by amidase: BSY19_1926, BSY19_43, BSY19_96.
Bromoxynil <=> 3,5-Dibromo-4-hydroxybenzamide. Bromoxynil + H2O <=> 3,5-Dibromo-4-hydroxybenzamide (R07780, EC 4.2.1.84). Catalysed by nitrile hydratase subunit alpha: nthA; nitrile hydratase subunit beta: nthB.
Benzonitrile <=> Benzamide. Benzonitrile + H2O <=> Benzamide (R05596, EC 4.2.1.84). Catalysed by nitrile hydratase subunit alpha: nthA; nitrile hydratase subunit beta: nthB.
Benzamide <=> Benzoate. Benzamide + H2O <=> Benzoate + Ammonia (R05590, EC 3.5.1.4). Catalysed by amidase: BSY19_1926, BSY19_43, BSY19_96.
Trinitrotoluene <=> 4-Hydroxylamino-2,6-dinitrotoluene. Trinitrotoluene + 2 NADPH + 2 H+ <=> 4-Hydroxylamino-2,6-dinitrotoluene + 2 NADP+ + H2O (R08014, EC 1.-.-.-). Catalysed by N-ethylmaleimide reductase: BSY19_4450.
Trinitrotoluene <=> 4-Hydroxylamino-2,6-dinitrotoluene. Trinitrotoluene + 2 NADH + 2 H+ <=> 4-Hydroxylamino-2,6-dinitrotoluene + 2 NAD+ + H2O (R08017, EC 1.-.-.-). Catalysed by N-ethylmaleimide reductase: BSY19_4450.
Trinitrotoluene <=> 2-Hydroxylamino-4,6-dinitrotoluene. Trinitrotoluene + 2 NADH + 2 H+ <=> 2-Hydroxylamino-4,6-dinitrotoluene + 2 NAD+ + H2O (R08042, EC 1.-.-.-). Catalysed by N-ethylmaleimide reductase: BSY19_4450.
2-Fluorobenzoate <=> 2-Fluorocyclohexadiene-cis,cis-1,2-diol-1-carboxylate. 2-Fluorobenzoate + NADH + H+ + Oxygen <=> 2-Fluorocyclohexadiene-cis,cis-1,2-diol-1-carboxylate + NAD+ (R08100, EC 1.14.12.10). Catalysed by benzoate/toluate 1,2-dioxygenase subunit alpha: benA; benzoate/toluate 1,2-dioxygenase subunit beta: benB; benzoate/toluate 1,2-dioxygenase reductase component: BSY19_2042.
2-Fluorobenzoate <=> 6-Fluorocyclohexadiene-cis,cis-1,2-diol-1-carboxylate. 2-Fluorobenzoate + NADH + H+ + Oxygen <=> 6-Fluorocyclohexadiene-cis,cis-1,2-diol-1-carboxylate + NAD+ (R08101, EC 1.14.12.10). Catalysed by benzoate/toluate 1,2-dioxygenase subunit alpha: benA; benzoate/toluate 1,2-dioxygenase subunit beta: benB; benzoate/toluate 1,2-dioxygenase reductase component: BSY19_2042.
3-Fluorocatechol <=> 2-Fluoro-cis,cis-muconate. 3-Fluorocatechol + Oxygen <=> 2-Fluoro-cis,cis-muconate (R08114, EC 1.13.11.1). Catalysed by catechol 1,2-dioxygenase: BSY19_2045.
5-Fluoromuconolactone <=> 2-Maleylacetate. 5-Fluoromuconolactone + H2O <=> 2-Maleylacetate + Hydrofluoric acid (R08120, EC 3.1.1.45). Catalysed by carboxymethylenebutenolidase: BSY19_155.
4-Fluorocatechol <=> 3-Fluoro-cis,cis-muconate. 4-Fluorocatechol + Oxygen <=> 3-Fluoro-cis,cis-muconate (R08115, EC 1.13.11.1). Catalysed by catechol 1,2-dioxygenase: BSY19_2045.
3-Fluoro-cis,cis-muconate <=> 4-Fluoromuconolactone (R08116, EC 5.5.1.1). Catalysed by muconate cycloisomerase: BSY19_2047.
4-Fluoromuconolactone <=> 2-Maleylacetate. 4-Fluoromuconolactone + H2O <=> 2-Maleylacetate + Hydrofluoric acid (R08121, EC 3.1.1.45). Catalysed by carboxymethylenebutenolidase: BSY19_155.
3-Fluorobenzoate <=> 3-Fluorocyclohexadiene-cis,cis-1,2-diol-1-carboxylate. 3-Fluorobenzoate + NADH + Oxygen + H+ <=> 3-Fluorocyclohexadiene-cis,cis-1,2-diol-1-carboxylate + NAD+ (R08108, EC 1.14.12.10). Catalysed by benzoate/toluate 1,2-dioxygenase subunit alpha: benA; benzoate/toluate 1,2-dioxygenase subunit beta: benB; benzoate/toluate 1,2-dioxygenase reductase component: BSY19_2042.
3-Fluorocyclohexadiene-cis,cis-1,2-diol-1-carboxylate <=> 3-Fluorocatechol. 3-Fluorocyclohexadiene-cis,cis-1,2-diol-1-carboxylate + NAD+ <=> 3-Fluorocatechol + NADH + CO2 + H+ (R08111, EC 1.3.1.25). Catalysed by dihydroxycyclohexadiene carboxylate dehydrogenase: BSY19_2041.
3-Fluorobenzoate <=> 5-Fluorocyclohexadiene-cis,cis-1,2-diol-1-carboxylate. 3-Fluorobenzoate + NADH + H+ + Oxygen <=> 5-Fluorocyclohexadiene-cis,cis-1,2-diol-1-carboxylate + NAD+ (R08109, EC 1.14.12.10). Catalysed by benzoate/toluate 1,2-dioxygenase subunit alpha: benA; benzoate/toluate 1,2-dioxygenase subunit beta: benB; benzoate/toluate 1,2-dioxygenase reductase component: BSY19_2042.
5-Fluorocyclohexadiene-cis,cis-1,2-diol-1-carboxylate <=> 4-Fluorocatechol. 5-Fluorocyclohexadiene-cis,cis-1,2-diol-1-carboxylate + NAD+ <=> 4-Fluorocatechol + NADH + CO2 + H+ (R08112, EC 1.3.1.25). Catalysed by dihydroxycyclohexadiene carboxylate dehydrogenase: BSY19_2041.
4-Fluorobenzoate <=> 4-Fluorocyclohexadiene-cis,cis-1,2-diol-1-carboxylate. 4-Fluorobenzoate + NADH + H+ + Oxygen <=> 4-Fluorocyclohexadiene-cis,cis-1,2-diol-1-carboxylate + NAD+ (R08110, EC 1.14.12.10). Catalysed by benzoate/toluate 1,2-dioxygenase subunit alpha: benA; benzoate/toluate 1,2-dioxygenase subunit beta: benB; benzoate/toluate 1,2-dioxygenase reductase component: BSY19_2042.
4-Fluorocyclohexadiene-cis,cis-1,2-diol-1-carboxylate <=> 4-Fluorocatechol. 4-Fluorocyclohexadiene-cis,cis-1,2-diol-1-carboxylate + NAD+ <=> 4-Fluorocatechol + NADH + CO2 + H+ (R08113, EC 1.3.1.25). Catalysed by dihydroxycyclohexadiene carboxylate dehydrogenase: BSY19_2041.
L-Fucose <=> L-Fucono-1,5-lactone. L-Fucose + NAD+ <=> L-Fucono-1,5-lactone + NADH + H+ (R08926, EC 1.1.1.122). Catalysed by D-threo-aldose 1-dehydrogenase: BSY19_4263.
L-Fucono-1,5-lactone <=> L-Fuconate. L-Fucono-1,5-lactone + H2O <=> L-Fuconate (R10689, EC 3.1.1.120). Catalysed by L-fucono-1,5-lactonase: BSY19_4264.
2-Dehydro-3-deoxy-L-fuconate <=> 2,4-Diketo-3-deoxy-L-fuconate. 2-Dehydro-3-deoxy-L-fuconate + NAD+ <=> 2,4-Diketo-3-deoxy-L-fuconate + NADH + H+ (R10690, EC 1.1.1.434). Catalysed by 2-dehydro-3-deoxy-L-fuconate 4-dehydrogenase: BSY19_4566.
Tetrachlorocatechol <=> Tetrachloro-cis,cis-muconate. Tetrachlorocatechol + Oxygen <=> Tetrachloro-cis,cis-muconate (R09134, EC 1.13.11.1). Catalysed by catechol 1,2-dioxygenase: BSY19_2045.
2,3,5-Trichlorodienelactone <=> 2,3,5-Trichloromaleylacetate. 2,3,5-Trichlorodienelactone + H2O <=> 2,3,5-Trichloromaleylacetate (R09136, EC 3.1.1.45). Catalysed by carboxymethylenebutenolidase: BSY19_155.
3-Chloro-2-methyldienelactone <=> 3-Chloro-2-methylmaleylacetate. 3-Chloro-2-methyldienelactone + H2O <=> 3-Chloro-2-methylmaleylacetate (R09220, EC 3.1.1.45). Catalysed by carboxymethylenebutenolidase: BSY19_155.
2-Chloro-5-methyl-cis-dienelactone <=> 2-Chloro-5-methylmaleylacetate. 2-Chloro-5-methyl-cis-dienelactone + H2O <=> 2-Chloro-5-methylmaleylacetate (R09222, EC 3.1.1.45). Catalysed by carboxymethylenebutenolidase: BSY19_155.
1D-chiro-Inositol <=> 1-Keto-D-chiro-inositol. 1D-chiro-Inositol + NAD+ <=> 1-Keto-D-chiro-inositol + NADH + H+ (R09951, EC 1.1.1.369). Catalysed by myo-inositol 2-dehydrogenase / D-chiro-inositol 1-dehydrogenase: iolG.
2-Furoate <=> 2-Furoyl-CoA. ATP + 2-Furoate + CoA <=> AMP + Diphosphate + 2-Furoyl-CoA (R02986, EC 6.2.1.31). Catalysed by 2-furoate---CoA ligase: BSY19_1057.
2-Furoyl-CoA <=> S-(5-Hydroxy-2-furoyl)-CoA. 2-Furoyl-CoA + Acceptor + H2O <=> S-(5-Hydroxy-2-furoyl)-CoA + Reduced acceptor (R02987, EC 1.3.99.8). Catalysed by 2-furoyl-CoA dehydrogenase large subunit: BSY19_1060; 2-furoyl-CoA dehydrogenase FAD binding subunit: BSY19_1059; 2-furoyl-CoA dehydrogenase 2Fe-2S iron sulfur subunit: BSY19_1058.
2-Oxoglutaryl-CoA <=> 2-Oxoglutarate. 2-Oxoglutaryl-CoA + H2O <=> 2-Oxoglutarate + CoA (R10210). Catalysed by 2-oxoglutaroyl-CoA hydrolase: BSY19_1056.
2,5-Furandicarboxylate <=> 2-Furoate. 2,5-Furandicarboxylate <=> 2-Furoate + CO2 (R10213). Catalysed by 2,5-furandicarboxylate decarboxylase 1: BSY19_1062.
Oxamate <=> Ammonia + Oxalate. Oxamate + H2O <=> Oxalate + Ammonia (R11617, EC 3.5.1.126). Catalysed by oxamate amidohydrolase: BSY19_42.

[Other genes on the map]
BSY19_4486: kduI/IolB family protein [K01815; EC 5.3.1.17]
BSY19_4265: rbsD / FucU transport family protein [K02431; EC 5.1.3.29]
BSY19_1779: ferredoxin [K04755]
BSY19_4488: araC-like ligand binding domain protein [K26933; EC 4.2.99.25]

[Modules complete in this genome]
Pentose phosphate pathway (Pentose phosphate cycle) (M00004)
Pentose phosphate pathway, oxidative phase, glucose-6P => ribulose-5P (M00006)
Pentose phosphate pathway, non-oxidative phase, fructose-6P => ribose-5P (M00007)
Assimilatory nitrate reduction, nitrate => ammonia (M00531)
Benzoate degradation, benzoate => catechol / methylbenzoate => methylcatechol (M00551)
Sulfur oxidation, SOX system, thiosulfate => sulfate (M00595)
Catechol ortho-cleavage, catechol => 3-oxoadipate (M00568)
Phosphate acetyltransferase-acetate kinase pathway, acetyl-CoA => acetate (M00579)
CAM (Crassulacean acid metabolism), dark (M00168)
CAM (Crassulacean acid metabolism), light (M00169)

[Related pathways]
Glycolysis / Gluconeogenesis; Citrate cycle (TCA cycle); Pentose phosphate pathway; Fructose and mannose metabolism; Ascorbate and aldarate metabolism; Purine metabolism; Glycine, serine and threonine metabolism; Lysine biosynthesis; Lysine degradation; Tyrosine metabolism; Phenylalanine metabolism; Chlorocyclohexane and chlorobenzene degradation; Benzoate degradation; Fluorobenzoate degradation; Furfural degradation; Phosphonate and phosphinate metabolism; Inositol phosphate metabolism; Pyruvate metabolism; Dioxin degradation; Xylene degradation; Toluene degradation; Chloroalkane and chloroalkene degradation; Naphthalene degradation; Aminobenzoate degradation; Glyoxylate and dicarboxylate metabolism; Nitrotoluene degradation; Styrene degradation; Methane metabolism; Carbon fixation by Calvin cycle; Other carbon fixation pathways; Vitamin B6 metabolism; Nicotinate and nicotinamide metabolism; Atrazine degradation; Pinene, camphor and geraniol degradation; Nitrogen metabolism; Sulfur metabolism; Caprolactam degradation
